Pathway: Valine, leucine and isoleucine biosynthesis - Planococcus sp. 11815
KEGG pathway plao00290
Organism: Planococcus sp. 11815 (Prokaryotes > Bacteria > Bacilli > Planococcus)
Derived from the reference map by orthology, which does not show that the pathway is active here.
Only part of this genome's gene assignments is listed here.
Class: Metabolism > Amino acid metabolism

[Reactions]
* L-Threonine => 2-Oxobutanoate. L-Threonine <=> 2-Oxobutanoate + Ammonia (R00996, EC 4.3.1.19). Catalysed by threonine dehydratase: ilvA (M1Q06_04430).

[Modules complete in this genome]
* Isoleucine biosynthesis, threonine => 2-oxobutanoate => isoleucine (M00570)
